Glycolysis / Gluconeogenesis in Elusimicrobium minutum (strain Pei191)
Subsystem of Path2Models BMID000000140931, a genome-scale metabolic model of Elusimicrobium minutum (strain Pei191). It holds 38 reactions and 41 genes.
The model assigns no subsystems; reactions are grouped by the KEGG pathway of their KEGG reaction, so a group may be only a fragment of its pathway. Arrows are two-way because the pipeline did not curate directions.

- D-fructofuranose 1,6-bisphosphate(4-) <=> D-glyceraldehyde 3-phosphate + glycerone phosphate in the intracellular. D-fructose-1,6-bisphosphate D-glyceraldehyde-3-phosphate-lyase (glycerone-phosphate-forming) (EC 4.1.2.13), encoded by Emin_0353 or MetaCyc_GHM0_367_MONOMER.
- H(+) + NADH(2-) + 3-phosphonato-D-glyceroyl phosphate(4-) <=> D-glyceraldehyde 3-phosphate + NAD(+) + phosphate in the intracellular. D-glyceraldehyde-3-phosphate:NAD+ oxidoreductase (phosphorylating) (EC 1.2.1.12, 1.2.1.13, 1.2.1.59), encoded by Emin_0618 or MetaCyc_GHM0_642_MONOMER.
- glycerone phosphate <=> D-glyceraldehyde 3-phosphate in the intracellular. D-glyceraldehyde-3-phosphate aldose-ketose-isomerase (EC 5.3.1.1), encoded by Emin_0151 or MetaCyc_GHM0_157_MONOMER.
- H(+) + 3-phosphonato-D-glyceroyl phosphate(4-) + NADPH <=> NADP(+) + D-glyceraldehyde 3-phosphate + phosphate in the intracellular. D-glyceraldehyde-3-phosphate:NADP+ oxidoreductase (phosphorylating) (EC 1.2.1.13, 1.2.1.59), encoded by Emin_0618.
- H(+) + NADPH + acetaldehyde <=> ethanol + NADP(+) in the intracellular. Ethanol:NADP+ oxidoreductase (EC 1.1.1.1, 1.1.1.184, 1.1.1.191, 1.1.1.2, 1.1.1.21, 1.1.1.215, 1.1.1.263, 1.1.1.265, 1.1.1.283, 1.1.1.71, 1.1.1.72, 1.1.1.79, 1.1.1.91), encoded by Emin_0755 or Emin_0772.
- H(+) + NADH(2-) + acetaldehyde <=> ethanol + NAD(+) in the intracellular. ethanol:NAD+ oxidoreductase (EC 1.1.1.1, 1.1.1.6, 1.1.1.71, 1.1.1.78), encoded by Emin_0755 or Emin_0772.
- 2 H(+) + 2 ferrocytochrome c + acetaldehyde <=> 2 ferricytochrome c + ethanol in the intracellular. ethanol:cytochrome c oxidoreductase (EC 1.1.2.8), encoded by Emin_0755 or Emin_0772.
- 2 H(+) + 2 a reduced cytochrome cL + acetaldehyde <=> ethanol + 2 Cytochrome cL in the intracellular. ethanol:cytochrome c oxidoreductase (EC 1.1.2.7), encoded by Emin_0755 or Emin_0772.
- H(+) + NADH(2-) + Enzyme N6-(lipoyl)lysine <=> dihydrolipoylprotein + NAD(+) in the intracellular. enzyme N6-(dihydrolipoyl)lysine:NAD+ oxidoreductase (EC 1.8.1.4), encoded by Emin_1363 or Emin_1475 or Emin_1476 or Emin_1477 or Emin_1478.
- dihydrolipoylprotein + acetyl-CoA(4-) <=> CoA + [Dihydrolipoyllysine-residue acetyltransferase] S-acetyldihydrolipoyllysine in the intracellular. acetyl-CoA:enzyme N6-(dihydrolipoyl)lysine S-acetyltransferase (EC 2.3.1.12), encoded by Emin_1363.
- H(+) + [Dihydrolipoyllysine-residue acetyltransferase] S-acetyldihydrolipoyllysine + Thiamine diphosphate <=> 2-Hydroxyethyl-ThPP + Enzyme N6-(lipoyl)lysine in the intracellular. R03270 (EC 1.2.4.1), encoded by Emin_1363.
- H(+) + H(+) + pyruvate + Thiamine diphosphate <=> CO(2) + 2-Hydroxyethyl-ThPP in the intracellular. pyruvate:thiamin diphosphate acetaldehydetransferase (decarboxylating) (EC 1.2.4.1, 2.2.1.6, 4.1.1.1), encoded by Emin_1363.
- CO(2) + ADP + phosphoenolpyruvate <=> ATP + oxaloacetate in the intracellular. ATP:oxaloacetate carboxy-lyase (transphosphorylating;phosphoenolpyruvate-forming) (EC 4.1.1.49), encoded by Emin_0748 or MetaCyc_GHM0_776_MONOMER.
- H(+) + oxaloacetate + GTP <=> CO(2) + GDP(2-) + phosphoenolpyruvate in the intracellular. GTP:oxaloacetate carboxy-lyase (adding GTP;phosphoenolpyruvate-forming) (EC 4.1.1.32), encoded by Emin_0748.
- H(+) + CO(2) + reduced ferredoxin + acetyl-CoA(4-) <=> CoA + oxidized ferredoxin + pyruvate in the intracellular. pyruvate:ferredoxin 2-oxidoreductase (CoA-acetylating) (EC 1.2.7.-, 1.2.7.1), encoded by Emin_1363 or Emin_0806 or MetaCyc_GHM0_837_MONOMER.
- pyruvate + ATP <=> H(+) + ADP + phosphoenolpyruvate in the intracellular. ATP:pyruvate 2-O-phosphotransferase (EC 2.7.1.40), encoded by Emin_0558 or Emin_1527 or MetaCyc_GHM0_582_MONOMER.
- H2O + phosphoenolpyruvate <=> 2-phospho-D-glycerate in the intracellular. 2-phospho-D-glycerate hydro-lyase (phosphoenolpyruvate-forming) (EC 4.2.1.11), encoded by Emin_0370 or MetaCyc_GHM0_386_MONOMER.
- 3-phospho-D-glycerate <=> 2-phospho-D-glycerate in the intracellular. 2-Phospho-D-glycerate 2,3-phosphomutase (EC 5.4.2.1, 5.4.2.4), encoded by Emin_0287 or Emin_1340 or MetaCyc_GHM0_298_MONOMER or MetaCyc_GHM0_1377_MONOMER.
- H(+) + CO(2) + phosphoenolpyruvate + IDP <=> ITP(3-) + oxaloacetate in the intracellular. ITP:oxaloacetate carboxy-lyase (adding ITP; phosphoenolpyruvate-forming) (EC 4.1.1.32, 4.1.1.49), encoded by Emin_0748.
- H(+) + NADH(2-) + pyruvate <=> (S)-lactate + NAD(+) in the intracellular. (S)-Lactate:NAD+ oxidoreductase (EC 1.1.1.27), encoded by MetaCyc_GHM0_1047_MONOMER.
- H(+) + D-fructofuranose 1,6-bisphosphate(4-) + ADP <=> ATP + beta-D-fructofuranose 6-phosphate(2-) in the intracellular. ATP:D-fructose-6-phosphate 1-phosphotransferase (EC 2.7.1.11), encoded by Emin_0410 or MetaCyc_GHM0_428_MONOMER.
- beta-D-fructofuranose 6-phosphate(2-) <=> alpha-D-glucose 6-phosphate(2-) in the intracellular. alpha-D-Glucose 6-phosphate ketol-isomerase (EC 5.3.1.9), encoded by Emin_1116.
- 2 H(+) + alpha-D-glucose 6-phosphate(2-) + Protein histidine <=> D-glucopyranose + Protein N(pi)-phospho-L-histidine in the intracellular. Protein-N(pai)-phosphohistidine:sugar N(pai)-phosphotransferase (EC 2.7.1.69), encoded by Emin_0921.
- alpha-D-glucose 6-phosphate(2-) <=> alpha-D-glucose 1-phosphate(2-) in the intracellular. alpha-D-Glucose 1-phosphate 1,6-phosphomutase (EC 5.4.2.10, 5.4.2.2, 5.4.2.5, 5.4.2.6, 5.4.2.8), encoded by Emin_1269 or MetaCyc_GHM0_1305_MONOMER.
- alpha-D-glucose 6-phosphate(2-) <=> beta-D-glucose 6-phosphate(2-) in the intracellular. alpha-D-Glucose 6-phosphate ketol-isomerase (EC 5.1.3.15, 5.3.1.9), encoded by Emin_1116.
- beta-D-fructofuranose 6-phosphate(2-) <=> beta-D-glucose 6-phosphate(2-) in the intracellular. D-glucose-6-phosphate aldose-ketose-isomerase (EC 5.3.1.9), encoded by Emin_1116 or MetaCyc_GHM0_851_MONOMER or MetaCyc_GHM0_1151_MONOMER.
- H(+) + beta-D-glucose 6-phosphate(2-) + ADP <=> beta-D-glucose + ATP in the intracellular. ATP:beta-D-glucose 6-phosphotransferase (EC 2.7.1.1, 2.7.1.2), encoded by Emin_0160 or MetaCyc_GHM0_166_MONOMER.
- beta-D-glucose + an oligophosphate <=> an oligophosphate + beta-D-glucose 6-phosphate(2-) in the intracellular. Polyphosphate:D-glucose 6-phosphotransferase (EC 2.7.1.63), encoded by Emin_0160.
- an oligophosphate + alpha-D-glucose <=> an oligophosphate + alpha-D-glucose 6-phosphate(2-) in the intracellular. Polyphosphate:D-glucose 6-phosphotransferase (EC 2.7.1.63), encoded by Emin_0160.
- H(+) + alpha-D-glucose 6-phosphate(2-) + ADP <=> ATP + alpha-D-glucose in the intracellular. ATP:alpha-D-glucose 6-phosphotransferase (EC 2.7.1.1, 2.7.1.2), encoded by Emin_0160.
- H2O + alpha-D-glucose 6-phosphate(2-) <=> phosphate + alpha-D-glucose in the intracellular. alpha-D-Glucose 6-phosphate phosphohydrolase (EC 3.1.3.9), encoded by Emin_0160.
- H(+) + AMP + alpha-D-glucose 6-phosphate(2-) <=> ADP + alpha-D-glucose in the intracellular. ADP:D-glucose 6-phosphotransferase (EC 2.7.1.147), encoded by Emin_0160.
- beta-D-glucose <=> alpha-D-glucose in the intracellular. D-glucose 1-epimerase (EC 5.1.3.3), encoded by MetaCyc_GHM0_635_MONOMER.
- H(+) + AMP + beta-D-glucose 6-phosphate(2-) <=> beta-D-glucose + ADP in the intracellular. ADP:D-glucose 6-phosphotransferase (EC 2.7.1.147), encoded by Emin_0160.
- H2O + D-fructofuranose 1,6-bisphosphate(4-) <=> beta-D-fructofuranose 6-phosphate(2-) + phosphate in the intracellular. D-Fructose-1,6-bisphosphate 1-phosphohydrolase (EC 3.1.3.11), encoded by Emin_0410.
- H(+) + AMP + D-fructofuranose 1,6-bisphosphate(4-) <=> ADP + beta-D-fructofuranose 6-phosphate(2-) in the intracellular. ADP:D-fructose-6-phosphate 1-phosphotransferase (EC 2.7.1.146), encoded by Emin_0410.
- 3-phosphonato-D-glyceroyl phosphate(4-) + ADP <=> 3-phospho-D-glycerate + ATP in the intracellular. ATP:3-phospho-D-glycerate 1-phosphotransferase (EC 2.7.2.3), encoded by Emin_0616 or MetaCyc_GHM0_640_MONOMER.
- CoA + acetate + ATP <=> acetyl-CoA(4-) + ADP + phosphate in the intracellular. Acetate:CoA ligase (ADP-forming) (EC 6.2.1.13), encoded by MetaCyc_GHM0_883_MONOMER.